Reactions with no subsystem in Streptococcus mutans NMT4863
Subsystem of AGORA2 Streptococcus mutans NMT4863, a genome-scale metabolic model of Streptococcus mutans NMT4863, version 2.01. It holds 8 reactions and 12 genes.

reaction | equation | compartment | EC | gene rule | PMID
ATPS4: ATP synthase (four protons for one ATP) | ADP [cytosol] + 4 H+ [extracellular space] + phosphate [cytosol] → ATP [cytosol] + H2O [cytosol] + 3 H+ [cytosol] | several | 3.6.3.14 | unknown genes and SMU57_RS08285 and unknown gene and (SMU57_RS08280 or I6L88_RS02085) and SMU57_RS08300 and unknown gene and SMU57_RS08295 and SMU57_RS08290 | -
CYTBD: cytochrome oxidase bd (ubiquinol-8: 2 protons) | 2 H+ [cytosol] + 0.5 O2 [cytosol] + Ubiquinol-8 [cytosol] → H2O [cytosol] + 2 H+ [extracellular space] + Ubiquinone-8 [cytosol] | several | 1.10.3.14 | SMU57_RS08960 and unknown genes and SMU57_RS08965 and unknown gene | -
FE2DH: Fe2 NAD oxidoreductase | 2 Fe2+ + H+ + NAD+ ⇌ 2 Fe3+ + NADH | cytosol | - | SMU57_RS07525 | -
bio1 | 0.0079397 10-Formyltetrahydrofolate + 0.0079397 2-Demethylmenaquinone 8 + 0.0079397 5-Methyltetrahydrofolate + 0.0079397 acyl carrier protein + 0.0018061 Peptidoglycan polymer (n subunits) + 0.0079397 Adenosylcobalamin + 0.0018061 Anteisoheptadecanoyllipoteichoic acid (n=24), linked, unsubstituted + 0.0018061 Anteisoheptadecanoyllipoteichoic acid (n=24), linked, N-acetyl-D-glucosamine + 0.0018061 Anteisoheptadecanoyllipoteichoic acid (n=24), linked, D-alanine substituted + 0.0018061 Anteisoheptadecanoyllipoteichoic acid (n=24), linked, glucose substituted + 0.26756 L-alanine + 0.0079397 S-Adenosyl-L-methionine + 0.1934 L-arginine + 0.14833 L-asparagine + 0.14833 L-aspartate + 41.2914 ATP + 0.0079397 calcium(2+) + 0.0079397 Chloride + 0.0085871 cardiolipin (tetraoctadecanoyl, n-C18:0) + 0.0085871 cardiolipin (14-methyl-hexadecanoyl, anteiso-C17) + 0.0085871 cardiolipin (15-methyl-hexadecanoyl, iso-C17) + 0.0079397 CoA + 0.0079397 Co2+ + 0.026124 CTP + 0.0079397 Cu2+ + 0.056954 L-cysteine + 0.016986 dATP + 0.0098908 dCTP + 0.0098908 dGTP + DNA replication + 0.016986 dTTP + 0.0079397 FAD + 0.0079397 Fe2+ + 0.0079397 Fe3+ + 0.261 L-glutamine + 0.261 L-glutamate + 0.40933 Glycine + 0.0018061 glycerol teichoic acid (n=45), linked, unsubstituted + 0.0018061 glycerol teichoic acid (n=45), linked, D-ala substituted + 0.0018061 glycerol teichoic acid (n=45), linked, glucose substituted + 0.0079397 Reduced glutathione + 0.042403 GTP + 41.257 H+ + 0.081948 L-histidine + 0.0018061 Isoheptadecanoyllipoteichoic acid (n=24), linked, unsubstituted + 0.0018061 Isoheptadecanoyllipoteichoic acid (n=24), linked, N-acetyl-D-glucosamine + 0.0018061 Isoheptadecanoyllipoteichoic acid (n=24), linked, D-alanine substituted + 0.0018061 Isoheptadecanoyllipoteichoic acid (n=24), linked, glucose substituted + 0.27043 L-isoleucine + 0.0079397 potassium + 0.34746 L-leucine + 0.3237 L-lysine + 0.1135 L-methionine + 0.0079397 magnesium + 0.0079397 Mn2+ + 0.0079397 Menaquinone 8 + 0.0079397 NAD+ + 0.0079397 NADP+ + 0.0085871 phosphatidylethanolamine (dioctadecanoyl, n-C18:0) + 0.0085871 Phosphatidylethanolamine (14-methyl-hexadecanoyl, anteiso-C17) + 0.0085871 Phosphatidylethanolamine (15-methyl-hexadecanoyl, iso-C17) + 0.0085871 Phosphatidylglycerol (dioctadecanoyl, n-C18:0) + 0.0085871 Phosphatidylglycerol (14-methyl-hexadecanoyl, anteiso-C17) + 0.0085871 Phosphatidylglycerol (15-methyl-hexadecanoyl, iso-C17) + 0.17619 L-phenylalanine + 0.0079397 Protoheme + 0.16103 L-proline + Protein biosynthesis + 0.0079397 Putrescine + 0.0079397 Pyridoxal 5-phosphate + 0.0079397 Ubiquinone-8 + 0.0079397 Riboflavin + RNA transcription + 0.21675 L-serine + 0.0079397 Siroheme + 0.0079397 sulfate + 0.0079397 Spermidine + 0.0018061 Stearoyllipoteichoic acid (n=24), linked, unsubstituted + 0.0018061 Stearoyllipoteichoic acid (n=24), linked, N-acetyl-D-glucosamine + 0.0018061 Stearoyllipoteichoic acid (n=24), linked, D-alanine substituted + 0.0018061 Stearoyllipoteichoic acid (n=24), linked, glucose substituted + 0.0018061 minor teichoic acid (acetylgalactosamine glucose phosphate, n=30) + 0.0079397 5,6,7,8-Tetrahydrofolate + 0.0079397 Thiamine diphosphate + 0.18684 L-threonine + 0.054496 L-tryptophan + 0.11104 L-tyrosine + 0.0018061 Undecaprenyl diphosphate + 0.028225 UTP + 0.30772 L-valine + 0.0079397 Zinc → 0.0072242 Peptidoglycan polymer (n-1 subunits) + 41.257 ADP + 0.0079397 apoprotein + Produced biomass + 0.0079397 Cobinamide + 0.0079397 5,6-Dimethylbenzimidazole + 45.354 H2O + 41.2491 phosphate + 0.1849 Diphosphate | cytosol | - | - | -
FLVRx: flavin reductase (NAD) | H+ + NADH + Riboflavin → NAD+ + Reduced riboflavin | cytosol | 1.5.1.36, 1.5.1.41 | SMU57_RS01540 | -
NADH10: NADH dehydrogenase (menaquinone-8 & 0 protons) | H+ + Menaquinone 8 + NADH → Menaquinol 8 + NAD+ | cytosol | 1.6.5.3 | I6L88_RS06350 or WP_032527815.1 | -
NADH5: NADH dehydrogenase (ubiquinone-8 ) | H+ + NADH + Ubiquinone-8 → NAD+ + Ubiquinol-8 | cytosol | 1.6.5.3 | WP_032527815.1 or I6L88_RS06350 | -
NADH9: NADH dehydrogenase (demethylmenaquinone-8 & 0 protons) | 2-Demethylmenaquinone 8 + H+ + NADH → 2-Demethylmenaquinol 8 + NAD+ | cytosol | 1.6.5.3 | WP_032527815.1 or I6L88_RS06350 | -